filtered-Reactions.tbl (DriesClose/Validation-PaRMMoSaHN): adenosine nucleotides degradation II
Organism: an organism or community that the file does not name
11 reactions and 2 genes.

reaction | equation | compartment | EC | gene rule | PMID
rxn01138_c0: Adenosine:phosphate alpha-D-ribosyltransferase | Phosphate + Adenosine <-> Ribose 1-phosphate + Adenine | cytosol | 2.4.2.1 | BPNJPA_00385 | -
rxn01859_c0: Deoxyadenosine:orthophosphate ribosyltransferase | Phosphate + Deoxyadenosine <-> Adenine + deoxyribose-1-phosphate | cytosol | 2.4.2.1 | BPNJPA_00385 | -
rxn01446_c0: Deoxyguanosine:orthophosphate ribosyltransferase | Phosphate + Deoxyguanosine <-> Guanine + deoxyribose-1-phosphate | cytosol | 2.4.2.2, 2.4.2.4 | BPNJPA_00385 or BPNJPA_00405 | -
rxn01548_c0: guanosine:phosphate alpha-D-ribosyltransferase | Phosphate + Guanosine <-> Ribose 1-phosphate + Guanine | cytosol | 2.4.2.1 | BPNJPA_00385 | -
rxn01358_c0: inosine:phosphate alpha-D-ribosyltransferase | Phosphate + Inosine <-> Ribose 1-phosphate + HYXN | cytosol | 2.4.2.1 | BPNJPA_00385 | -
rxn01985_c0: Deoxyinosine:orthophosphate ribosyltransferase | Phosphate + Deoxyinosine <-> HYXN + deoxyribose-1-phosphate | cytosol | 2.4.2.2, 2.4.2.4 | BPNJPA_00385 or BPNJPA_00405 | -
rxn01799_c0: deoxyuridine:orthophosphate 2-deoxy-D-ribosyltransferase | Phosphate + Deoxyuridine <-> Uracil + deoxyribose-1-phosphate | cytosol | 2.4.2.2, 2.4.2.4 | BPNJPA_00385 or BPNJPA_00405 | -
rxn01684_c0: purine-nucleoside:phosphate ribosyltransferase | Phosphate + Nebularine <-> Ribose 1-phosphate + Purine | cytosol | 2.4.2.1 | BPNJPA_00385 | -
rxn01646_c0: N-Ribosylnicotinamide:orthophosphate ribosyltransferase | Phosphate + N-Ribosylnicotinamide -> H+ + Ribose 1-phosphate + Nicotinamide | cytosol | 2.4.2.1 | BPNJPA_00385 | -
rxn01647_c0: Nicotinate D-ribonucleoside:orthophosphate ribosyltransferase | Phosphate + Nicotinate D-ribonucleoside -> H+ + Ribose 1-phosphate + Niacin | cytosol | 2.4.2.1 | BPNJPA_00385 | -
rxn01649_c0: Xanthosine:orthophosphate ribosyltransferase | Phosphate + Xanthosine -> Ribose 1-phosphate + XAN | cytosol | 2.4.2.1 | BPNJPA_00385 | -